One subsystem of NT5075 (franciscozorrilla/melanie_screen_GEMs), a genome-scale metabolic model of an organism or community that the file does not name: 15 reactions and 12 genes.
The model file names no subsystems; reactions are grouped by the subsystem or pathway that their identifiers have in BiGG, VMH, KEGG or MetaCyc, so a group may be only a fragment of its pathway.

reaction | equation | compartment | EC | gene rule | PMID
Acetolactate synthase | H+ + 2 Pyruvate -> (S)-2-Acetolactate + CO2 | cytosol | 2.2.1.6 | NC_012778_1_1294 or NC_012778_1_703 or (NC_012778_1_1294 and NC_012778_1_703) | -
Ketol-acid reductoisomerase (2,3-dihydroxy-3-methylbutanoate) | (R)-2,3-Dihydroxy-3-methylbutanoate + NADP+ <-> (S)-2-Acetolactate + H+ + NADPH | cytosol | 1.1.1.86 | NC_012778_1_1293 | -
Dihydroxy-acid dehydratase (2,3-dihydroxy-3-methylbutanoate) | (R)-2,3-Dihydroxy-3-methylbutanoate -> 3-Methyl-2-oxobutanoate + H2O | cytosol | 4.2.1.9 | NC_012778_1_702 or NC_012780_1_183 | -
2-isopropylmalate synthase | 3-Methyl-2-oxobutanoate + Acetyl-CoA + H2O -> 3-Carboxy-3-hydroxy-4-methylpentanoate + CoA + H+ | cytosol | 2.3.3.13 | NC_012778_1_1150 | -
2-isopropylmalate hydratase | 2-Isopropylmaleate + H2O <-> 3-Carboxy-3-hydroxy-4-methylpentanoate | cytosol | 4.2.1.33 | NC_012778_1_1287 or NC_012778_1_1288 or (NC_012778_1_1286 and NC_012778_1_1287) | -
Valine transaminase | 2-Oxoglutarate + L-Valine <-> 3-Methyl-2-oxobutanoate + L-Glutamate | cytosol | 2.6.1.6 | NC_012778_1_1797 | -
Isoleucine transaminase | 2-Oxoglutarate + L-Isoleucine <-> (S)-3-Methyl-2-oxopentanoate + L-Glutamate | cytosol | 2.6.1.42 | NC_012778_1_1797 | -
Leucine transaminase | 2-Oxoglutarate + L-Leucine <-> 4-Methyl-2-oxopentanoate + L-Glutamate | cytosol | 2.6.1.67 | NC_012778_1_1797 | -
3-isopropylmalate dehydrogenase | 3-Carboxy-2-hydroxy-4-methylpentanoate + NAD+ -> 3-Carboxy-4-methyl-2-oxopentanoate + H+ + NADH | cytosol | 1.1.1.85 | NC_012778_1_701 | -
2-Oxo-4-methyl-3-carboxypentanoate decarboxylation | 3-Carboxy-4-methyl-2-oxopentanoate + H+ -> 4-Methyl-2-oxopentanoate + CO2 | cytosol | 1.1.1.85 | NC_012778_1_701 (can also be spontaneous) | -
3-isopropylmalate dehydratase | 3-Carboxy-2-hydroxy-4-methylpentanoate <-> 2-Isopropylmaleate + H2O | cytosol | 4.2.1.33 | NC_012778_1_1287 or NC_012778_1_1288 or (NC_012778_1_1286 and NC_012778_1_1287) | -
L-threonine deaminase | L-Threonine -> 2-Oxobutanoate + Ammonium | cytosol | 4.3.1.19 | NC_012778_1_983 | -
2-aceto-2-hydroxybutanoate synthase | 2-Oxobutanoate + H+ + Pyruvate -> (S)-2-Aceto-2-hydroxybutanoate + CO2 | cytosol | 2.2.1.6 | NC_012778_1_1294 or NC_012778_1_703 or (NC_012778_1_1294 and NC_012778_1_703) | -
Ketol-acid reductoisomerase (2-Acetolactate) | (S)-2-Aceto-2-hydroxybutanoate + H+ + NADPH <-> (R)-2,3-Dihydroxy-3-methylpentanoate + NADP+ | cytosol | 1.1.1.86 | NC_012778_1_1293 | -
Dihydroxy-acid dehydratase (2,3-dihydroxy-3-methylpentanoate) | (R)-2,3-Dihydroxy-3-methylpentanoate -> (S)-3-Methyl-2-oxopentanoate + H2O | cytosol | 4.2.1.9 | NC_012778_1_702 or NC_012780_1_183 | -

Genes: NC_012778_1_1294, NC_012778_1_703, NC_012778_1_702, NC_012780_1_183, NC_012778_1_1797, NC_012778_1_701, NC_012778_1_1287, NC_012778_1_1288, NC_012778_1_1286, NC_012778_1_1150, NC_012778_1_1293, NC_012778_1_983

Subsystem: Valine, leucine, and isoleucine metabolism